De Novo Triacylglycerol Biosynthesis TG(22:0/21:0/18:0) (SMP0139366, PW141034)

Organism: Mus musculus
Category: Metabolite Pathway / Metabolic
Propagated by homology from PW027507

Description:
A triglyceride (TG, triacylglycerol, TAG, or triacylglyceride) is an ester derived from glycerol and three fatty acids. Triglycerides are the main constituents of body fat in humans and other animals, as well as vegetable fat. They are also present in the blood to enable the bidirectional transference of adipose fat and blood glucose from the liver, and are a major component of human skin oils. (Wikipedia) De novo biosynthesis of triglycerides is also known as the phosphatidic acid pathway, and it is mainly associated with the liver and adipose tissue. All membrane-localized enzymes are coloured dark green in the image. First, dihydroxyacetone phosphate (or glycerone phosphate) from glycolysis is used by the cytosolic enzyme glycerol-3-phosphate dehydrogenase [NAD(+)] to synthesize sn-glycerol 3-phosphate. Second, the mitochondrial outer membrane enzyme glycerol-3-phosphate acyltransferase esterifies an acyl-group to the sn-1 position of sn-glycerol 3-phosphate to form 1-acyl-sn-glycerol 3-phosphate (lysophosphatidic acid or LPA). The next three steps are localized to the endoplasmic reticulum membrane. The enzyme 1-acyl-sn-glycerol-3-phosphate acyltransferase converts LPA into phosphatidic acid (1,2-diacyl-sn-glycerol 3-phosphate) by esterifying an acyl-group to the sn-2 position of the glycerol backbone. Next, magnesium-dependent phosphatidate phosphatase catalyzes the conversion of phosphatidic acid into diacylglycerol. Last, the enzyme diacylglycerol O-acyltransferase synthesizes triacylglycerol from diacylglycerol and a fatty acyl-CoA.

Reactions among these elements:
1. Dihydroxyacetone phosphate + NADH => Glycerol 3-phosphate + NAD; catalysed by Glycerol-3-phosphate dehydrogenase [NAD(+)], cytoplasmic (Gpd1)
2. Docosanoyl-CoA + Glycerol 3-phosphate => Coenzyme A + LysoPA(22:0/0:0); catalysed by Glycerol-3-phosphate acyltransferase (Gpam)
3. LysoPA(22:0/0:0) + Heneicosanoyl-CoA => Coenzyme A + PA(22:0/21:0); catalysed by 1-Acyl-sn-glycerol-3-phosphate acyltransferase
4. PA(22:0/21:0) + Water => DG(22:0/21:0/0:0) + Phosphate; catalysed by Phosphatidate phosphatase
5. DG(22:0/21:0/0:0) + Stearoyl-CoA => TG(22:0/21:0/18:0) + Coenzyme A; catalysed by Diacylglycerol O-acyltransferase

Proteins:
Glycerol-3-phosphate dehydrogenase [NAD(+)], cytoplasmic (Gpd1, P13707); Glycerol-3-phosphate dehydrogenase [NAD(+)], cytoplasmic (Gpd1, Q5DTS5); Glycerol-3-phosphate acyltransferase; 1-acyl-sn-glycerol-3-phosphate acyltransferase

Genes in the diagram:
Gpam, Agpat1, Lpin1, Dgat1

Metabolites:
Coenzyme A; DG(22:0/21:0/0:0); Dihydroxyacetone phosphate; Docosanoyl-CoA; Glycerol 3-phosphate; Heneicosanoyl-CoA; Hydrogen Ion; LysoPA(22:0/0:0); NAD; NADH; PA(22:0/21:0); Phosphate; Stearoyl-CoA; TG(22:0/21:0/18:0); Water

References:
PMID 3027100, PMID 3755721, PMID 3015943, PMID 1721057, PMID 16682971, PMID 16141072, PMID 9299423, PMID 14656967, PMID 15367102, PMID 11792863, PMID 11138012, PMID 9789033